One subsystem of File_S2 (pvilaca/metabolicmodels), a genome-scale metabolic model of Sinorhizobium meliloti 1021: 6 reactions and 15 genes.

- 7,8-Dihydrofolate + H+ + NADPH ⇌ NADP+ + 5,6,7,8-Tetrahydrofolate in the cytosol. dihydrofolate reductase (EC 1.5.1.3), encoded by SMc01442.
- Glycine + NAD+ + 5,6,7,8-Tetrahydrofolate → CO2 + 5,10-Methylenetetrahydrofolate + NADH + Ammonium in the cytosol. Glycine Cleavage System (EC 2.1.2.1), encoded by (SMa2135) or (SMc01770) or (SMa2145) or (SMc02047) or (SMc04148) or (SMc04153).
- 2 H+ + 5,10-Methylenetetrahydrofolate + NADH → 5-Methyltetrahydrofolate + NAD+ in the cytosol. 5,10-methylenetetrahydrofolate reductase (NADH) (EC 1.5.1.20), encoded by (SMa2143) or (SMc01843).
- 5,10-Methylenetetrahydrofolate + NADP+ ⇌ 5,10-Methenyltetrahydrofolate + NADPH in the cytosol. methylenetetrahydrofolate dehydrogenase (NADP) (EC 1.5.1.5), encoded by (SMc02604) or (SMc03059).
- H2O + 5,10-Methenyltetrahydrofolate ⇌ 10-Formyltetrahydrofolate + H+ in the cytosol. methenyltetrahydrofolate cyclohydrolase (EC 3.5.4.9), encoded by (SMc02604) or (SMc03059).
- 10-Formyltetrahydrofolate + H2O → Formate + H+ + 5,6,7,8-Tetrahydrofolate in the cytosol. formyltetrahydrofolate deformylase (EC 3.5.1.10), encoded by (SMa2141) or (SMc03205) or (SMc04154) or (SMc01100).

Subsystem: One carbon pool by folate